One subsystem of Path2Models BMID000000140681, a genome-scale metabolic model of Bacillus cereus (strain 03BB102): 3 reactions and 7 genes.
The model assigns no subsystems; reactions are grouped by the KEGG pathway of their KEGG reaction, so a group may be only a fragment of its pathway. Arrows are two-way because the pipeline did not curate directions.

1. Acetyl-CoA:acetyl-CoA C-acetyltransferase, EC 2.3.1.16, 2.3.1.9
   CoA + acetoacetyl-CoA(4-) <=> 2 acetyl-CoA(4-)  (intracellular)
   Genes: BCA_3720 or BCA_4134 or BCA_5494
   KEGG R00238

2. (S)-3-hydroxy-3-methylglutaryl-CoA acetoacetate-lyase (acetyl-CoA-forming), EC 4.1.3.4
   acetoacetate + acetyl-CoA(4-) <=> (3S)-3-hydroxy-3-methylglutaryl-CoA(5-)  (intracellular)
   Genes: BCA_2634 or MetaCyc_GH22_2590_MONOMER
   KEGG R01360

3. (R)-3-Hydroxybutanoate:NAD+ oxidoreductase, EC 1.1.1.30
   (R)-3-hydroxybutanoate + NAD(+) <=> H(+) + NADH(2-) + acetoacetate  (intracellular)
   Genes: BCA_4141 or MetaCyc_GH22_4080_MONOMER
   KEGG R01361

Genes: BCA_3720, BCA_4134, BCA_5494, BCA_2634, MetaCyc_GH22_2590_MONOMER, BCA_4141, MetaCyc_GH22_4080_MONOMER

Subsystem: Synthesis and degradation of ketone bodies